Pathway: Metabolic pathways - Pseudodesulfovibrio nedwellii (part 6 of 6)
KEGG pathway pnw01100
Organism: Pseudodesulfovibrio nedwellii (Prokaryotes > Bacteria > Thermodesulfobacteriota > Pseudodesulfovibrio)
Derived from the reference map by orthology, which does not show that the pathway is active here.

[Further reactions]
  Undecaprenyl-diphospho-N-acetylmuramoyl-L-alanyl-D-glutamyl-meso-2,6-diaminopimeloyl-D-alanyl-D-alanine <=> Undecaprenyl-diphospho-N-acetylmuramoyl-(N-acetylglucosamine)-L-alanyl-D-glutamyl-meso-2,6-diaminopimeloyl-D-alanyl-D-alanine. Undecaprenyl-diphospho-N-acetylmuramoyl-L-alanyl-D-glutamyl-meso-2,6-diaminopimeloyl-D-alanyl-D-alanine + UDP-N-acetyl-alpha-D-glucosamine <=> Undecaprenyl-diphospho-N-acetylmuramoyl-(N-acetylglucosamine)-L-alanyl-D-glutamyl-meso-2,6-diaminopimeloyl-D-alanyl-D-alanine + UDP (R05032, EC 2.4.1.227). Catalysed by UDP-N-acetylglucosamine--N-acetylmuramyl-(pentapeptide) pyrophosphoryl-undecaprenol N-acetylglucosamine transferase: murG (SYK_17820).
  UDP-glucose <=> D-Glucose 1-phosphate. UDP-glucose + H2O <=> UMP + D-Glucose 1-phosphate (R00287, EC 3.6.1.9). Catalysed by nucleoside triphosphate diphosphatase: mazG.
  UDP-glucose <=> alpha,alpha'-Trehalose 6-phosphate. UDP-glucose + alpha-D-Glucose 6-phosphate <=> UDP + alpha,alpha'-Trehalose 6-phosphate (R02737, EC 2.4.1.15). Catalysed by trehalose 6-phosphate synthase: SYK_28630.
  3-Indoleacetonitrile <=> Indole-3-acetate. 3-Indoleacetonitrile + 2 H2O <=> Indole-3-acetate + Ammonia (R03093, EC 3.5.5.1). Catalysed by nitrilase: SYK_29730.
  3-Hydroxyanthranilate <=> Cinnavalininate. 2 3-Hydroxyanthranilate + 4 Oxygen <=> Cinnavalininate + 2 Superoxide + 2 Hydrogen peroxide + 2 H+ (R02670, EC 1.11.1.6). Catalysed by catalase: katA (SYK_18470).
  Nicotinate D-ribonucleotide <=> Deamino-NAD+. Deamino-NAD+ + H2O <=> AMP + Nicotinate D-ribonucleotide (R03004, EC 3.6.1.9). Catalysed by nucleoside triphosphate diphosphatase: mazG.
  Nicotinate D-ribonucleotide <=> Nicotinate D-ribonucleoside. Nicotinate D-ribonucleotide + H2O <=> Nicotinate D-ribonucleoside + Orthophosphate (R03346, EC 3.1.3.5). Catalysed by 5'/3'-nucleotidase: surE; 5'-nucleotidase / UDP-sugar diphosphatase: SYK_29180.
  Nicotinate D-ribonucleoside <=> Nicotinate. Nicotinate D-ribonucleoside + Orthophosphate <=> Nicotinate + alpha-D-Ribose 1-phosphate + H+ (R02295, EC 2.4.2.1). Catalysed by purine-nucleoside phosphorylase: deoD.
  NAD+ <=> NADP+. ATP + NAD+ <=> ADP + NADP+ (R00104, EC 2.7.1.23). Catalysed by NAD+ kinase: nadK (SYK_13190).
  NAD+ <=> Nicotinamide. NAD+ + Histone N6-acetyl-L-lysine + H2O <=> Nicotinamide + Histone-L-lysine + O-Acetyl-ADP-ribose + H+ (R10633, EC 2.3.1.286). Catalysed by NAD-dependent protein deacetylase/lipoamidase: SYK_21560, cobB (SYK_32600).
  NAD+ <=> Nicotinamide. NAD+ + Protein N6-acetyl-L-lysine + H2O <=> Nicotinamide + Protein lysine + O-Acetyl-ADP-ribose + H+ (R10634, EC 2.3.1.286). Catalysed by NAD-dependent protein deacetylase/lipoamidase: SYK_21560, cobB.
  dGDP <=> dGTP. dGTP + Pyruvate <=> dGDP + Phosphoenolpyruvate (R01858, EC 2.7.1.40). Catalysed by pyruvate kinase: pyk.
  dGDP <=> dGMP. ATP + dGMP <=> ADP + dGDP (R02090, EC 2.7.4.8). Catalysed by guanylate kinase: gmk.
  dCDP <=> dCMP. ATP + dCMP <=> ADP + dCDP (R01665, EC 2.7.4.25). Catalysed by CMP/dCMP kinase: cmk.
  L-Alanine <=> Pyruvate. L-Alanine + NAD+ + H2O <=> Pyruvate + Ammonia + NADH + H+ (R00396, EC 1.4.1.1). Catalysed by alanine dehydrogenase: SYK_20650.
  L-Alanine <=> L-Aspartate. L-Aspartate <=> L-Alanine + CO2 (R00397, EC 4.1.1.12). Catalysed by aspartate 4-decarboxylase: asdA.
  L-Alanine <=> D-Alanine (R00401, EC 5.1.1.1). Catalysed by alanine racemase: alr (SYK_18900).
  Formylmethanofuran <=> Formate. Formylmethanofuran + H2O <=> Formate + Methanofuran (R08060, EC 1.2.7.12). Catalysed by formylmethanofuran dehydrogenase subunit E: SYK_00920, SYK_13290, SYK_15920, SYK_20480, SYK_28980.
  Formate <=> CO2. Formate + NAD+ <=> H+ + CO2 + NADH (R00519, EC 1.17.1.9). Catalysed by formate dehydrogenase major subunit: fdnG-1 (SYK_25450), fdnG-3 (SYK_29000), fdhA (SYK_30420); formate dehydrogenase iron-sulfur subunit: SYK_01420, SYK_25460, SYK_29010, SYK_30410; formate dehydrogenase subunit gamma: fdoI (SYK_26210).
  Formate <=> CO2. Formate + Coenzyme F420 <=> CO2 + Reduced coenzyme F420 (R10797, EC 1.17.98.3). Catalysed by formate dehydrogenase (coenzyme F420) beta subunit: SYK_07300.
  L-Arginine <=> D-Arginine (R00567, EC 5.1.1.10). Catalysed by amino-acid racemase: SYK_12230.
  Indole <=> L-Tryptophan. L-Serine + Indole <=> L-Tryptophan + H2O (R00674, EC 4.2.1.20). Catalysed by tryptophan synthase alpha chain: trpA; tryptophan synthase beta chain: trpB-2; tryptophan synthase beta chain: SYK_32620.
  O-Phospho-L-serine <=> L-Cysteine. O-Phospho-L-serine + Hydrogen sulfide <=> L-Cysteine + Orthophosphate (R07274, EC 2.5.1.47). Catalysed by cysteine synthase: cysK.
  Thymine <=> Thymidine. Thymidine + Orthophosphate <=> Thymine + 2-Deoxy-D-ribose 1-phosphate (R01570, EC 2.4.2.4). Catalysed by thymidine phosphorylase: deoA (SYK_24090).
  dTTP <=> dTMP. dTTP + H2O <=> dTMP + Diphosphate (R11323, EC 3.6.1.9, 3.6.1.-). Catalysed by nucleoside triphosphate diphosphatase: mazG; nucleoside triphosphate pyrophosphatase: SYK_07730.
  Thymidine <=> dTMP. dTMP + H2O <=> Thymidine + Orthophosphate (R01569, EC 3.1.3.5). Catalysed by 5'/3'-nucleotidase: surE; 5'-nucleotidase / UDP-sugar diphosphatase: SYK_29180.
  Biotin <=> Biotinyl-5'-AMP. ATP + Biotin <=> Diphosphate + Biotinyl-5'-AMP (R01074, EC 6.3.4.15). Catalysed by BirA family transcriptional regulator, biotin operon repressor / biotin---[acetyl-CoA-carboxylase] ligase: SYK_04940.
  Biotinyl-5'-AMP <=> Holo-[carboxylase]. Biotinyl-5'-AMP + Apo-[carboxylase] <=> AMP + Holo-[carboxylase] (R05145, EC 6.3.4.15). Catalysed by BirA family transcriptional regulator, biotin operon repressor / biotin---[acetyl-CoA-carboxylase] ligase: SYK_04940.
  S-Adenosyl-L-homocysteine <=> S-Inosyl-L-homocysteine. S-Adenosyl-L-homocysteine + H2O <=> S-Inosyl-L-homocysteine + Ammonia (R00193, EC 3.5.4.28). Catalysed by 5-methylthioadenosine/S-adenosylhomocysteine deaminase: mtaD.
  Galactosylceramide <=> Sulfatide. Sulfatide + H2O <=> Galactosylceramide + Sulfate (R04856, EC 3.1.6.1). Catalysed by arylsulfatase: SYK_29760, atsA (SYK_31890).
  Reduced FMN <=> Prenylated FMNH2. Dimethylallyl phosphate + Reduced FMN <=> Prenylated FMNH2 + Orthophosphate (R11225, EC 2.5.1.129). Catalysed by flavin prenyltransferase: ubiX_1, ubiX_2.
  Trimethylamine <=> Trimethylamine N-oxide. Trimethylamine + 2 Ferricytochrome c + H2O <=> Trimethylamine N-oxide + 2 Ferrocytochrome c + 2 H+ (R02560, EC 1.7.2.3). Catalysed by trimethylamine-N-oxide reductase (cytochrome c): SYK_01010.
  Molybdoenzyme molybdenum cofactor <=> Cytidylyl molybdenum cofactor. Molybdoenzyme molybdenum cofactor + CTP <=> Cytidylyl molybdenum cofactor + Diphosphate (R11582, EC 2.7.7.76). Catalysed by molybdenum cofactor cytidylyltransferase: SYK_15110.
  Propanoate <=> Propanoyl-CoA. ATP + Propanoate + CoA <=> ADP + Orthophosphate + Propanoyl-CoA (R00920, EC 6.2.1.13). Catalysed by acetate---CoA ligase (ADP-forming): SYK_15410, SYK_27620, SYK_31360.
  Propanoate <=> Propanoyl-CoA. ATP + Propanoate + CoA <=> AMP + Diphosphate + Propanoyl-CoA (R00925, EC 6.2.1.1). Catalysed by acetyl-CoA synthetase: acs, acsA, SYK_27270.
  Propanoate <=> Propanoyl phosphate. ATP + Propanoate <=> ADP + Propanoyl phosphate (R01353, EC 2.7.2.1). Catalysed by acetate kinase: ackA_1, ackA_2.
  D-Tagatose 6-phosphate <=> D-Tagatose 1,6-bisphosphate. D-Tagatose 6-phosphate + ATP <=> D-Tagatose 1,6-bisphosphate + ADP (R03236, EC 2.7.1.11). Catalysed by 6-phosphofructokinase 1: pfkA_1, pfkA_2.
  D-Tagatose 6-phosphate <=> D-Tagatose 1,6-bisphosphate. CTP + D-Tagatose 6-phosphate <=> CDP + D-Tagatose 1,6-bisphosphate (R03237, EC 2.7.1.11). Catalysed by 6-phosphofructokinase 1: pfkA_1, pfkA_2.
  D-Tagatose 6-phosphate <=> D-Tagatose 1,6-bisphosphate. UTP + D-Tagatose 6-phosphate <=> UDP + D-Tagatose 1,6-bisphosphate (R03238, EC 2.7.1.11). Catalysed by 6-phosphofructokinase 1: pfkA_1, pfkA_2.
  D-Tagatose 6-phosphate <=> D-Tagatose 1,6-bisphosphate. ITP + D-Tagatose 6-phosphate <=> IDP + D-Tagatose 1,6-bisphosphate (R03239, EC 2.7.1.11). Catalysed by 6-phosphofructokinase 1: pfkA_1, pfkA_2.
  3,4-Dihydroxymandelaldehyde <=> 3,4-Dihydroxyphenylethyleneglycol. 3,4-Dihydroxyphenylethyleneglycol + NAD+ <=> 3,4-Dihydroxymandelaldehyde + NADH + H+ (R04880, EC 1.1.1.1). Catalysed by alcohol dehydrogenase: SYK_08120.
  L-Glutamate 5-semialdehyde <=> L-Glutamate. L-Glutamate 5-semialdehyde + NAD+ + H2O <=> L-Glutamate + NADH + H+ (R00245, EC 1.2.1.88). Catalysed by RHH-type transcriptional regulator, proline utilization regulon repressor / proline dehydrogenase / delta 1-pyrroline-5-carboxylate dehydrogenase: putA.
  3'-Phosphoadenylyl sulfate <=> Adenylyl sulfate. 3'-Phosphoadenylyl sulfate + H2O <=> Adenylyl sulfate + Orthophosphate (R00508, EC 3.1.3.7). Catalysed by bifunctional oligoribonuclease and PAP phosphatase NrnA: SYK_00420.
  sn-Glycerol 3-phosphate <=> Glycerone phosphate. sn-Glycerol 3-phosphate + NAD+ <=> Glycerone phosphate + NADH + H+ (R00842, EC 1.1.1.94). Catalysed by glycerol-3-phosphate dehydrogenase (NAD(P)+): gpsA (SYK_19560).
  sn-Glycerol 3-phosphate <=> Glycerone phosphate. sn-Glycerol 3-phosphate + NADP+ <=> Glycerone phosphate + NADPH + H+ (R00844, EC 1.1.1.94). Catalysed by glycerol-3-phosphate dehydrogenase (NAD(P)+): gpsA.
  sn-Glycerol 3-phosphate <=> Glycerol. ATP + Glycerol <=> ADP + sn-Glycerol 3-phosphate (R00847, EC 2.7.1.30). Catalysed by glycerol kinase: glpK (SYK_00880).
  sn-Glycerol 3-phosphate <=> Glycerone phosphate. sn-Glycerol 3-phosphate + FAD <=> Glycerone phosphate + FADH2 (R00848, EC 1.1.5.3). Catalysed by glycerol-3-phosphate dehydrogenase: SYK_00840; glycerol-3-phosphate dehydrogenase subunit B: SYK_00850.
  sn-Glycerol 3-phosphate <=> 1-Acyl-sn-glycerol 3-phosphate. Acyl phosphate + sn-Glycerol 3-phosphate <=> 1-Acyl-sn-glycerol 3-phosphate + Orthophosphate (R12241, EC 2.3.1.275). Catalysed by acyl phosphate:glycerol-3-phosphate acyltransferase: SYK_12440.
  N-Acetyl-D-glucosamine 6-phosphate <=> D-Glucosamine 6-phosphate. N-Acetyl-D-glucosamine 6-phosphate + H2O <=> D-Glucosamine 6-phosphate + Acetate (R02059, EC 3.5.1.25). Catalysed by N-acetylglucosamine-6-phosphate deacetylase: nagA (SYK_01390).
  N-Acetyl-D-glucosamine 6-phosphate <=> N-Acetylmuramic acid 6-phosphate. (R)-Lactate + N-Acetyl-D-glucosamine 6-phosphate <=> N-Acetylmuramic acid 6-phosphate + H2O (R08555, EC 4.2.1.126). Catalysed by N-acetylmuramic acid 6-phosphate etherase: SYK_01360.
  Taurocholate <=> Cholic acid. Taurocholate + H2O <=> Cholic acid + Taurine (R02797, EC 3.5.1.24). Catalysed by choloylglycine hydrolase: SYK_15490.
  Glycocholate <=> Cholic acid. Glycocholate + H2O <=> Cholic acid + Glycine (R05835, EC 3.5.1.24). Catalysed by choloylglycine hydrolase: SYK_15490.
  CDP-diacylglycerol <=> Phosphatidylglycerophosphate. CDP-diacylglycerol + sn-Glycerol 3-phosphate <=> CMP + Phosphatidylglycerophosphate (R01801, EC 2.7.8.5). Catalysed by CDP-diacylglycerol---glycerol-3-phosphate 3-phosphatidyltransferase: pgsA (SYK_03480).
  Phosphatidylglycerophosphate <=> Phosphatidylglycerol. Phosphatidylglycerophosphate + H2O <=> Phosphatidylglycerol + Orthophosphate (R02029, EC 3.1.3.27). Catalysed by phosphatidylglycerophosphatase A: SYK_07780.
  CDP-diacylglycerol + Phosphatidylglycerol <=> Cardiolipin. Phosphatidylglycerol + CDP-diacylglycerol <=> Cardiolipin + CMP (R02030, EC 2.7.8.41). Catalysed by cardiolipin synthase (CMP-forming): SYK_03940.
  Cardiolipin <=> Phosphatidylglycerol. 2 Phosphatidylglycerol <=> Cardiolipin + Glycerol (R07390, EC 2.7.8.-). Catalysed by cardiolipin synthase A/B: cls (SYK_03750).
  D-Glucose 6-phosphate <=> D-Glucose. ATP + D-Glucose <=> ADP + D-Glucose 6-phosphate (R00299, EC 2.7.1.2). Catalysed by glucokinase: SYK_07700.
  D-Glucose 6-phosphate <=> D-Fructose 6-phosphate (R00771, EC 5.3.1.9). Catalysed by glucose-6-phosphate isomerase: pgi.
  Nitroalkane <=> Nitrite. Ethylnitronate + Oxygen + Reduced FMN <=> Acetaldehyde + Nitrite + FMN + H2O (R00025, EC 1.13.12.16). Catalysed by nitronate monooxygenase: SYK_03130.
  Trithionate <=> HSO3-. Trithionate + HO- + NAD+ + 2 H2O <=> 3 HSO3- + NADH + H+ (R00295, EC 1.8.1.22). Catalysed by dissimilatory sulfite reductase alpha subunit: dsvA; dissimilatory sulfite reductase beta subunit: dsvB.
  4-Hydroxy-2-oxoglutarate <=> Glyoxylate. 4-Hydroxy-2-oxoglutarate <=> Pyruvate + Glyoxylate (R00470, EC 4.1.3.42). Catalysed by 2-dehydro-3-deoxyphosphogluconate aldolase / (4S)-4-hydroxy-2-oxoglutarate aldolase: SYK_09310.
  L-Asparagine <=> L-Aspartate. L-Asparagine + H2O <=> L-Aspartate + Ammonia (R00485, EC 3.5.1.1). Catalysed by L-asparaginase: ansA (SYK_21530).
  Formamide <=> Ammonia. Formamide + H2O <=> Formate + Ammonia (R00524, EC 3.5.1.49). Catalysed by formamidase: amiF (SYK_15640).
  Nitrile <=> Ammonia. Nitrile + 2 H2O <=> Carboxylate + Ammonia (R00540, EC 3.5.5.1). Catalysed by nitrilase: SYK_29730.
  ITP <=> IMP. ITP + H2O <=> IMP + Diphosphate (R00720, EC 3.6.1.66). Catalysed by XTP/dITP diphosphohydrolase: SYK_19940; nucleoside triphosphate diphosphatase: mazG.
  ITP <=> IDP. ATP + IDP <=> ADP + ITP (R00722, EC 2.7.4.6). Catalysed by nucleoside-diphosphate kinase: ndk.
  Ethanol <=> Acetaldehyde. Ethanol + NADP+ <=> Acetaldehyde + NADPH + H+ (R00746, EC 1.1.1.2). Catalysed by alcohol dehydrogenase (NADP+): SYK_15770.
  Ethanol <=> Acetaldehyde. Ethanol + NAD+ <=> Acetaldehyde + NADH + H+ (R00754, EC 1.1.1.1). Catalysed by alcohol dehydrogenase: SYK_08120.
  D-Ribose <=> D-Ribose 5-phosphate. ATP + D-Ribose <=> ADP + D-Ribose 5-phosphate (R01051, EC 2.7.1.15). Catalysed by ribokinase: rbsK (SYK_30510).
  Butanoylphosphate <=> Butanoyl-CoA. Butanoyl-CoA + Orthophosphate <=> CoA + Butanoylphosphate (R01174, EC 2.3.1.19). Catalysed by phosphate butyryltransferase: ptB (SYK_22690), ptb (SYK_31020).
  O-Acetyl-L-homoserine <=> L-Homocysteine. O-Acetyl-L-homoserine + Hydrogen sulfide <=> L-Homocysteine + Acetate (R01287, EC 2.5.1.49). Catalysed by O-acetylhomoserine (thiol)-lyase: metY-1.
  Acyl-[acyl-carrier protein] <=> trans-2,3-Dehydroacyl-[acyl-carrier protein]. Acyl-[acyl-carrier protein] + NADP+ <=> trans-2,3-Dehydroacyl-[acyl-carrier protein] + NADPH + H+ (R01404, EC 1.3.1.10). Catalysed by enoyl-[acyl-carrier protein] reductase I: fabI.
  Deoxycytidine <=> dCMP. dCMP + H2O <=> Deoxycytidine + Orthophosphate (R01664, EC 3.1.3.5). Catalysed by 5'/3'-nucleotidase: surE; 5'-nucleotidase / UDP-sugar diphosphatase: SYK_29180.
  Butanoylphosphate <=> Butanoic acid. ATP + Butanoic acid <=> ADP + Butanoylphosphate (R01688, EC 2.7.2.7). Catalysed by butyrate kinase: buk (SYK_22680), buk1 (SYK_31010).
  (R)-S-Lactoylglutathione <=> (R)-Lactate. (R)-S-Lactoylglutathione + H2O <=> Glutathione + (R)-Lactate (R01736, EC 3.1.2.6). Catalysed by hydroxyacylglutathione hydrolase: SYK_08070, SYK_16530, SYK_18080.
  O-Acetyl-L-homoserine <=> L-Homoserine. Acetyl-CoA + L-Homoserine <=> CoA + O-Acetyl-L-homoserine (R01776, EC 2.3.1.31). Catalysed by homoserine O-acetyltransferase/O-succinyltransferase: metX.
  D-Glucosamine <=> D-Glucosamine 6-phosphate. ATP + D-Glucosamine <=> ADP + D-Glucosamine 6-phosphate (R01961, EC 2.7.1.8). Catalysed by glucosamine kinase: SYK_01370.
  O-Acetyl-L-homoserine <=> L-Homocysteine. O-Acetyl-L-homoserine + Thiosulfate + Thioredoxin + H+ <=> L-Homocysteine + Sulfite + Thioredoxin disulfide + Acetate (R02026). Catalysed by O-acetylhomoserine (thiol)-lyase: metY-1.
  Nicotinamide-beta-riboside <=> Nicotinamide. Nicotinamide-beta-riboside + Orthophosphate <=> Nicotinamide + alpha-D-Ribose 1-phosphate (R02294, EC 2.4.2.1). Catalysed by purine-nucleoside phosphorylase: deoD.
  Nicotinamide-beta-riboside <=> Nicotinamide D-ribonucleotide. Nicotinamide D-ribonucleotide + H2O <=> Nicotinamide-beta-riboside + Orthophosphate (R02323, EC 3.1.3.5). Catalysed by 5'/3'-nucleotidase: surE; 5'-nucleotidase / UDP-sugar diphosphatase: SYK_29180.
  Nicotinamide D-ribonucleotide <=> NAD+. NAD+ + H2O <=> AMP + Nicotinamide D-ribonucleotide (R00103, EC 3.6.1.9). Catalysed by nucleoside triphosphate diphosphatase: mazG.
  Nicotinamide D-ribonucleotide <=> NAD+. ATP + Nicotinamide D-ribonucleotide <=> Diphosphate + NAD+ (R00137, EC 2.7.7.18). Catalysed by nicotinate-nucleotide adenylyltransferase: nadD.
  Nicotinamide D-ribonucleotide <=> Nicotinate D-ribonucleotide. Nicotinamide D-ribonucleotide + H2O <=> Nicotinate D-ribonucleotide + Ammonia (R02322, EC 3.5.1.42). Catalysed by nicotinamide-nucleotide amidase: ygaD (SYK_20230).
  Deoxycytidine <=> Deoxyuridine. Deoxycytidine + H2O <=> Deoxyuridine + Ammonia (R02485, EC 3.5.4.5). Catalysed by cytidine deaminase: cdd.
  Deoxyuridine <=> dUMP. dUMP + H2O <=> Deoxyuridine + Orthophosphate (R02102, EC 3.1.3.5). Catalysed by 5'/3'-nucleotidase: surE; 5'-nucleotidase / UDP-sugar diphosphatase: SYK_29180.
  Deoxyuridine <=> Uracil. Deoxyuridine + Orthophosphate <=> Uracil + 2-Deoxy-D-ribose 1-phosphate (R02484, EC 2.4.2.4, 2.4.2.1). Catalysed by thymidine phosphorylase: deoA; purine-nucleoside phosphorylase: deoD.
  beta-D-Fructose 6-phosphate <=> alpha-D-Glucose 6-phosphate. alpha-D-Glucose 6-phosphate <=> beta-D-Fructose 6-phosphate (R02740, EC 5.3.1.9). Catalysed by glucose-6-phosphate isomerase: pgi.
  2-Deoxy-D-ribose 1-phosphate <=> 2-Deoxy-D-ribose 5-phosphate (R02749, EC 5.4.2.7). Catalysed by phosphopentomutase: deoB.
  2-Deoxy-D-ribose 5-phosphate <=> D-Glyceraldehyde 3-phosphate. 2-Deoxy-D-ribose 5-phosphate <=> D-Glyceraldehyde 3-phosphate + Acetaldehyde (R01066, EC 4.1.2.4). Catalysed by deoxyribose-phosphate aldolase: deoC (SYK_24080).
  2-Deoxy-D-ribose 5-phosphate <=> Deoxyribose. 2-Deoxy-D-ribose 5-phosphate + ADP <=> Deoxyribose + ATP (R02750, EC 2.7.1.15). Catalysed by ribokinase: rbsK.
  3-Oxoacyl-[acyl-carrier protein] <=> (3R)-3-Hydroxyacyl-[acyl-carrier protein]. (3R)-3-Hydroxyacyl-[acyl-carrier protein] + NADP+ <=> 3-Oxoacyl-[acyl-carrier protein] + NADPH + H+ (R02767, EC 1.1.1.100). Catalysed by 3-oxoacyl-[acyl-carrier protein] reductase: fabG.
  (3R)-3-Hydroxyacyl-[acyl-carrier protein] <=> trans-2,3-Dehydroacyl-[acyl-carrier protein]. (3R)-3-Hydroxyacyl-[acyl-carrier protein] <=> trans-2,3-Dehydroacyl-[acyl-carrier protein] + H2O (R10208, EC 4.2.1.59). Catalysed by 3-hydroxyacyl-[acyl-carrier-protein] dehydratase: fabZ.
  UDP-N-acetylmuramoyl-L-alanine <=> UDP-N-acetylmuramoyl-L-alanyl-D-glutamate. ATP + UDP-N-acetylmuramoyl-L-alanine + D-Glutamate <=> ADP + Orthophosphate + UDP-N-acetylmuramoyl-L-alanyl-D-glutamate (R02783, EC 6.3.2.9). Catalysed by UDP-N-acetylmuramoylalanine--D-glutamate ligase: murD (SYK_17800).
  UDP-N-acetylmuramoyl-L-alanyl-gamma-D-glutamyl-L-lysine <=> UDPMurNAc(oyl-L-Ala-D-gamma-Glu-L-Lys-D-Ala-D-Ala). ATP + UDP-N-acetylmuramoyl-L-alanyl-gamma-D-glutamyl-L-lysine + D-Alanyl-D-alanine <=> ADP + Orthophosphate + UDPMurNAc(oyl-L-Ala-D-gamma-Glu-L-Lys-D-Ala-D-Ala) (R04573, EC 6.3.2.10). Catalysed by UDP-N-acetylmuramoyl-tripeptide--D-alanyl-D-alanine ligase: murF.
  UDPMurNAc(oyl-L-Ala-D-gamma-Glu-L-Lys-D-Ala-D-Ala) <=> MurAc(oyl-L-Ala-D-gamma-Glu-L-Lys-D-Ala-D-Ala)-diphospho-undecaprenol. UDPMurNAc(oyl-L-Ala-D-gamma-Glu-L-Lys-D-Ala-D-Ala) + di-trans,poly-cis-Undecaprenyl phosphate <=> UMP + MurAc(oyl-L-Ala-D-gamma-Glu-L-Lys-D-Ala-D-Ala)-diphospho-undecaprenol (R05629, EC 2.7.8.13). Catalysed by phospho-N-acetylmuramoyl-pentapeptide-transferase: mraY.
  MurAc(oyl-L-Ala-D-gamma-Glu-L-Lys-D-Ala-D-Ala)-diphospho-undecaprenol <=> Undecaprenyl-diphospho-N-acetylmuramoyl-(N-acetylglucosamine)-L-alanyl-gamma-D-glutamyl-L-lysyl-D-alanyl-D-alanine. MurAc(oyl-L-Ala-D-gamma-Glu-L-Lys-D-Ala-D-Ala)-diphospho-undecaprenol + UDP-N-acetyl-alpha-D-glucosamine <=> Undecaprenyl-diphospho-N-acetylmuramoyl-(N-acetylglucosamine)-L-alanyl-gamma-D-glutamyl-L-lysyl-D-alanyl-D-alanine + UDP (R05662, EC 2.4.1.227). Catalysed by UDP-N-acetylglucosamine--N-acetylmuramyl-(pentapeptide) pyrophosphoryl-undecaprenol N-acetylglucosamine transferase: murG.
  XTP <=> Xanthosine 5'-phosphate. XTP + H2O <=> Xanthosine 5'-phosphate + Diphosphate (R02720, EC 3.6.1.66). Catalysed by XTP/dITP diphosphohydrolase: SYK_19940.
  Pantetheine <=> Pantetheine 4'-phosphate. ATP + Pantetheine <=> ADP + Pantetheine 4'-phosphate (R02971, EC 2.7.1.33). Catalysed by type III pantothenate kinase: coaX.
  UDP-N-acetylmuramoyl-L-alanine <=> UDP-N-acetylmuramate. ATP + UDP-N-acetylmuramate + L-Alanine <=> ADP + Orthophosphate + UDP-N-acetylmuramoyl-L-alanine (R03193, EC 6.3.2.8). Catalysed by UDP-N-acetylmuramate--alanine ligase: murC (SYK_17830).
  2',3'-Cyclic AMP <=> 3'-AMP. 2',3'-Cyclic AMP + H2O <=> 3'-AMP (R03537, EC 3.1.4.16). Catalysed by 2',3'-cyclic-nucleotide 2'-phosphodiesterase: SYK_26690.
  3'-AMP <=> Adenosine. 3'-AMP + H2O <=> Adenosine + Orthophosphate (R01562, EC 3.1.3.6). Catalysed by 5'/3'-nucleotidase: surE.
  2',3'-Cyclic UMP <=> 3'-UMP. 2',3'-Cyclic UMP + H2O <=> 3'-UMP (R03538, EC 3.1.4.16). Catalysed by 2',3'-cyclic-nucleotide 2'-phosphodiesterase: SYK_26690.
  3'-UMP <=> Uridine. 3'-UMP + H2O <=> Uridine + Orthophosphate (R01877, EC 3.1.3.6). Catalysed by 5'/3'-nucleotidase: surE.
  Carbamate <=> Carbamoyl phosphate. ATP + Carbamate <=> ADP + Carbamoyl phosphate (R01395, EC 6.3.5.5). Catalysed by carbamoyl-phosphate synthase large subunit: carB; carbamoyl-phosphate synthase small subunit: carA.
  D-Allose 6-phosphate <=> D-Allulose 6-phosphate (R09030, EC 5.3.1.6). Catalysed by ribose 5-phosphate isomerase B: SYK_24780.
  Hydrogen selenide <=> Selenophosphoric acid. ATP + Hydrogen selenide + H2O <=> AMP + Selenophosphoric acid + Orthophosphate (R03595, EC 2.7.9.3). Catalysed by selenide, water dikinase: selD (SYK_24860).
  Selenophosphoric acid <=> L-Selenocysteinyl-tRNA(Sec). L-Seryl-tRNA(Sec) + Selenophosphoric acid <=> L-Selenocysteinyl-tRNA(Sec) + Orthophosphate (R08219, EC 2.9.1.1). Catalysed by L-seryl-tRNA(Ser) seleniumtransferase: selA (SYK_11220).
  Glutaminyl-tRNA <=> L-Glutamine. ATP + L-Glutamine + tRNA(Gln) <=> AMP + Diphosphate + Glutaminyl-tRNA (R03652, EC 6.1.1.18). Catalysed by glutaminyl-tRNA synthetase: glnS (SYK_17160).
  Glutaminyl-tRNA <=> L-Glutamyl-tRNA(Gln). Glutaminyl-tRNA + L-Glutamate + Orthophosphate + ADP <=> L-Glutamyl-tRNA(Gln) + L-Glutamine + ATP + H2O (R03905, EC 6.3.5.7). Catalysed by aspartyl-tRNA(Asn)/glutamyl-tRNA(Gln) amidotransferase subunit A: gatA (SYK_33430); aspartyl-tRNA(Asn)/glutamyl-tRNA(Gln) amidotransferase subunit B: gatB (SYK_00650); aspartyl-tRNA(Asn)/glutamyl-tRNA(Gln) amidotransferase subunit C: gatC (SYK_33420).
  2',3'-Cyclic CMP <=> 3'-CMP. 2',3'-Cyclic CMP + H2O <=> 3'-CMP (R03929, EC 3.1.4.16). Catalysed by 2',3'-cyclic-nucleotide 2'-phosphodiesterase: SYK_26690.
  3'-CMP <=> Cytidine. 3'-CMP + H2O <=> Cytidine + Orthophosphate (R02370, EC 3.1.3.6). Catalysed by 5'/3'-nucleotidase: surE.
  Selenohomocysteine <=> L-Selenomethionine. Selenohomocysteine + 5-Methyltetrahydropteroyltri-L-glutamate <=> L-Selenomethionine + Tetrahydropteroyltri-L-glutamate (R09365, EC 2.1.1.13, 2.1.1.14). Catalysed by 5-methyltetrahydrofolate--homocysteine methyltransferase: SYK_24830; 5-methyltetrahydropteroyltriglutamate--homocysteine methyltransferase: metE.
  L-Selenomethionine <=> Selenomethionyl-tRNA(Met). ATP + L-Selenomethionine + tRNA(Met) <=> AMP + Diphosphate + Selenomethionyl-tRNA(Met) (R04773, EC 6.1.1.10). Catalysed by methionyl-tRNA synthetase: metG (SYK_11100).
  2',3'-Cyclic GMP <=> Guanosine 3'-phosphate. 2',3'-Cyclic GMP + H2O <=> Guanosine 3'-phosphate (R05135, EC 3.1.4.16). Catalysed by 2',3'-cyclic-nucleotide 2'-phosphodiesterase: SYK_26690.
  Guanosine 3'-phosphate <=> Guanosine. Guanosine 3'-phosphate + H2O <=> Guanosine + Orthophosphate (R02148, EC 3.1.3.6). Catalysed by 5'/3'-nucleotidase: surE.
  trans-3-Chloroallyl aldehyde <=> trans-3-Chloro-2-propene-1-ol. trans-3-Chloro-2-propene-1-ol + NAD+ <=> trans-3-Chloroallyl aldehyde + NADH + H+ (R05233, EC 1.1.1.1). Catalysed by alcohol dehydrogenase: SYK_08120.
  cis-3-Chloroallyl aldehyde <=> cis-3-Chloro-2-propene-1-ol. cis-3-Chloro-2-propene-1-ol + NAD+ <=> cis-3-Chloroallyl aldehyde + NADH + H+ (R05234, EC 1.1.1.1). Catalysed by alcohol dehydrogenase: SYK_08120.
  Cobalt-precorrin 3 <=> Cobalt-precorrin 4. Cobalt-precorrin 3 + S-Adenosyl-L-methionine <=> Cobalt-precorrin 4 + S-Adenosyl-L-homocysteine (R05809, EC 2.1.1.131). Catalysed by precorrin-3B C17-methyltransferase / cobalt-factor III methyltransferase: cobJ.
  L-Allothreonine <=> Glycine. L-Allothreonine <=> Glycine + Acetaldehyde (R06171, EC 4.1.2.48). Catalysed by threonine aldolase: ltaE.
  L-Allothreonine <=> L-2-Amino-3-oxobutanoic acid. L-Allothreonine + NADP+ <=> L-2-Amino-3-oxobutanoic acid + NADPH + H+ (R10851, EC 1.1.1.381). Catalysed by 3-hydroxy acid dehydrogenase / malonic semialdehyde reductase: SYK_20950.
  (S)-2-Aminobutanoate <=> 2-Oxobutanoate. (S)-2-Aminobutanoate + 2-Oxoglutarate <=> 2-Oxobutanoate + L-Glutamate (R10991, EC 2.6.1.42). Catalysed by branched-chain amino acid aminotransferase: ilvE, SYK_08820.
  Acyl-[acyl-carrier protein] <=> Acyl phosphate. Acyl-[acyl-carrier protein] + Orthophosphate <=> Acyl phosphate + Acyl-carrier protein (R12240, EC 2.3.1.274). Catalysed by phosphate acyltransferase: plsX (SYK_17960).
  Acyl-[acyl-carrier protein] + Malonyl-[acyl-carrier protein] <=> 3-Oxoacyl-[acyl-carrier protein] + CO2 + Acyl-carrier protein (R02768, EC 2.3.1.179). Catalysed by 3-oxoacyl-[acyl-carrier-protein] synthase II: fabF.

[Other genes on the map]
  atpB (SYK_25160): ATP synthase subunit a [K02108]
  atpF (SYK_25910): ATP synthase subunit b [K02109]
  SYK_25920: ATP synthase F0 subunit B' [K02109]
  SYK_25170: hypothetical protein [K02110]
  atpA (SYK_25890): ATP synthase subunit alpha [K02111; EC 7.1.2.2, 7.2.2.1]
  atpD (SYK_25870): ATP synthase subunit beta [K02112; EC 7.1.2.2, 7.2.2.1]
  atpH (SYK_25900): ATP synthase subunit delta [K02113]
  atpC (SYK_25860): ATP synthase epsilon chain [K02114]
  atpG (SYK_25880): ATP synthase gamma chain [K02115]
  SYK_09490: heptosyltransferase [K02843; EC 2.4.99.24]
  SYK_25850: heptosyltransferase [K02843; EC 2.4.99.24]
  SYK_10260: glycosyl transferase [K02844; EC 2.4.1.-]
  SYK_00990: cytochrome c-type protein [K03532]
  torD (SYK_01000): chaperone protein TorD [K03533]
  SYK_17760: penicillin-binding protein [K03587; EC 3.4.16.4]
  SYK_11010: penicillin-binding protein [K05366; EC 2.4.99.28, 3.4.16.4]
  SYK_25950: penicillin-binding protein [K05515; EC 3.4.16.4]

[Modules complete in this genome]
  Lysine biosynthesis, DAP aminotransferase pathway, aspartate => lysine (M00527)
  Valine/isoleucine biosynthesis, pyruvate => valine / 2-oxobutanoate => isoleucine (M00019)
  Cysteine biosynthesis, serine => cysteine (M00021)
  Tryptophan biosynthesis, chorismate => tryptophan (M00023)
  C10-C20 isoprenoid biosynthesis, bacteria (M00364)
  Ornithine biosynthesis, glutamate => ornithine (M00028)
  Adenine ribonucleotide biosynthesis, IMP => ADP,ATP (M00049)
  Guanine ribonucleotide biosynthesis, IMP => GDP,GTP (M00050)
  Pyrimidine ribonucleotide biosynthesis, UMP => UDP/UTP,CDP/CTP (M00052)
  beta-Oxidation, acyl-CoA synthesis (M00086)
  CMP-KDO biosynthesis, ribulose-5P => CMP-KDO (M00063)
  ADP-LDmanHep biosynthesis, sedoheptulose-7P => ADP-LDmanHep (M00064)
  Citrate cycle, first carbon oxidation, oxaloacetate => 2-oxoglutarate (M00010)
  Glycolysis, core module involving three-carbon compounds (M00002)
  PRPP biosynthesis, ribose-5P => PRPP (M00005)
  Glycolysis (Embden-Meyerhof pathway), glucose => pyruvate (M00001)
  NAD biosynthesis, aspartate => quinolinate => NAD (M00115)
  Pentose phosphate pathway, non-oxidative phase, fructose-6P => ribose-5P (M00007)
  Proline biosynthesis, glutamate => proline (M00015)
  C5 isoprenoid biosynthesis, non-mevalonate pathway (M00096)
  UDP-Glc biosynthesis, Glc => UDP-Glc (M00549)
  Betaine biosynthesis, choline => betaine (M00555)
  Glycine cleavage system (M00621)
  Galactose degradation, Leloir pathway, galactose => alpha-D-glucose-1P (M00632)
  UDP-Gal biosynthesis, Gal => UDP-Gal (M00554)
  F-type ATPase, prokaryotes and chloroplasts (M00157)
  Phosphate acetyltransferase-acetate kinase pathway, acetyl-CoA => acetate (M00579)
  Leucine biosynthesis, 2-oxoisovalerate => 2-oxoisocaproate (M00432)
  Fatty acid biosynthesis, elongation (M00083)
  Dissimilatory sulfate reduction, sulfate => H2S (M00596)
  Pyruvate oxidation, pyruvate => acetyl-CoA (M00307)
  Phosphatidylethanolamine (PE) biosynthesis, PA => PS => PE (M00093)
  Arginine biosynthesis, ornithine => arginine (M00844)
  Heme biosynthesis, archaea, siroheme => heme (M00847)
  dTDP-L-Rha biosynthesis, Glc-1P => dTDP-L-Rha (M00793)
  Lipoic acid biosynthesis, plants and bacteria, octanoyl-ACP => dihydrolipoyl-E2/H (M00881)
  Proline degradation, proline => glutamate (M00970)
  UDP-GlcNAc biosynthesis, prokaryotes, Fru-6P => UDP-GlcNAc (M00909)
  Menaquinone biosynthesis, futalosine pathway (M00930)
  UDP-MurNAc biosynthesis, Fru-6P => UDP-MurNAc (M00995)
  GDP-L-Fuc biosynthesis, GDP-Man => GDP-L-Fuc (M01016)
  UDP-GlcA/GalA biosynthesis, UDP-Glc => UDP-GlcA => UDP-GalA (M00999)
  UDP-Galf biosynthesis, UDP-Glc => UDP-Galf (M01004)
  GDP-Man biosynthesis, Fru-6P => GDP-Man (M01000)

[Related pathways]
  Glycolysis / Gluconeogenesis; Citrate cycle (TCA cycle); Pentose phosphate pathway; Pentose and glucuronate interconversions; Fructose and mannose metabolism; Galactose metabolism; Ascorbate and aldarate metabolism; Fatty acid biosynthesis; Fatty acid degradation; Secondary bile acid biosynthesis; Ubiquinone and other terpenoid-quinone biosynthesis; Oxidative phosphorylation; Arginine biosynthesis; Purine metabolism; Pyrimidine metabolism; Alanine, aspartate and glutamate metabolism; Glycine, serine and threonine metabolism; Monobactam biosynthesis; Cysteine and methionine metabolism; Valine, leucine and isoleucine degradation; Valine, leucine and isoleucine biosynthesis; Lysine biosynthesis; Lysine degradation; Arginine and proline metabolism; Carbapenem biosynthesis; Histidine metabolism; Tyrosine metabolism; Phenylalanine metabolism; Tryptophan metabolism; Phenylalanine, tyrosine and tryptophan biosynthesis; Novobiocin biosynthesis; beta-Alanine metabolism; Taurine and hypotaurine metabolism; Selenocompound metabolism; Cyanoamino acid metabolism; D-Amino acid metabolism; Starch and sucrose metabolism; Amino sugar and nucleotide sugar metabolism; Streptomycin biosynthesis; Polyketide sugar unit biosynthesis; Acarbose and validamycin biosynthesis; Lipopolysaccharide biosynthesis; O-Antigen nucleotide sugar biosynthesis; Exopolysaccharide biosynthesis; Peptidoglycan biosynthesis; Teichoic acid biosynthesis; Glycerolipid metabolism; Glycerophospholipid metabolism; Pyruvate metabolism; Chloroalkane and chloroalkene degradation; Naphthalene degradation; Aminobenzoate degradation; Glyoxylate and dicarboxylate metabolism; Nitrotoluene degradation; Propanoate metabolism; Butanoate metabolism; C5-Branched dibasic acid metabolism; One carbon pool by folate; Methane metabolism; Carbon fixation by Calvin cycle; Other carbon fixation pathways; Thiamine metabolism; Riboflavin metabolism; Vitamin B6 metabolism; Nicotinate and nicotinamide metabolism; Pantothenate and CoA biosynthesis; Biotin metabolism; Lipoic acid metabolism; Folate biosynthesis; Porphyrin metabolism; Terpenoid backbone biosynthesis; Nitrogen metabolism; Sulfur metabolism
